Biotin metabolism in Campylobacter jejuni subsp jejuni 2008 1025
Subsystem of AGORA2 Campylobacter jejuni subsp jejuni 2008 1025, a genome-scale metabolic model of Campylobacter jejuni subsp jejuni 2008 1025, version 2.01. It holds 17 reactions and 7 genes.

- L-alanine + H+ + Pimeloyl-CoA <-> 8-Amino-7-oxononanoate + CO2 + CoA in the cytosol. 8-amino-7-oxononanoate synthase (EC 2.3.1.47), no gene assigned.
- 8-Amino-7-oxononanoate + S-Adenosyl-L-methionine <-> S-Adenosyl-4-methylthio-2-oxobutanoate + 7,8-Diaminononanoate in the cytosol. adenosylmethionine-8-amino-7-oxononanoate transaminase (EC 2.6.1.62), encoded by 889250.3.207.peg.
- ATP + CO2 + 7,8-Diaminononanoate -> ADP + Dethiobiotin + 3 H+ + phosphate in the cytosol. dethiobiotin synthase (EC 6.3.3.3), encoded by 889250.3.206.peg.
- S-Adenosyl-L-methionine + Dethiobiotin + Sulfur -> Biotin + 5-Deoxyadenosine + H+ + L-methionine in the cytosol. Biotin synthase (EC 2.8.1.6), encoded by 889250.3.1058.peg.
- d-biotin d-sulfoxide + H+ + NADH -> Biotin + H2O + NAD+ in the cytosol. Biotin sulfoxide reductase (EC 1.-.-.-), encoded by CJE145_RS00770.
- d-biotin d-sulfoxide + H+ + NADPH -> Biotin + H2O + NADP+ in the cytosol. Biotin sulfoxide reductase (EC 1.-.-.-), encoded by CJE145_RS00770.
- Holocarboxylase (biotin covalent bound to Lys residue of apoC) + ATP + Bicarbonate -> ADP + Carboxybiotin-carboxyl-carrier protein + H+ + phosphate in the cytosol. biotin-carboxyl-carrier-protein:carbon-dioxide ligase (ADP-forming), encoded by CJE145_RS07395 and unknown genes and CJE145_RS07390.
- S-Adenosyl-L-methionine + Malonyl-CoA -> S-Adenosyl-L-homocysteine + Malonyl-CoA methyl ester in the cytosol. Malonyl-CoA methyltransferase BioC (EC 2.1.1.197), no gene assigned.
- H+ + Malonyl-[acyl-carrier protein] + Malonyl-CoA methyl ester -> 3-ketoglutaryl-ACP methyl ester + CO2 + CoA in the cytosol. Malonyl-CoA condensation catalyzed by FabH, no gene assigned.
- 3-ketoglutaryl-ACP methyl ester + H+ + NADPH -> 3-hydroxyglutaryl-ACP methyl ester + NADP+ in the cytosol. 3-ketoacyl-ACP-reductase (FabG), no gene assigned.
- 3-hydroxyglutaryl-ACP methyl ester -> Enoylglutaryl-ACP methyl ester + H2O in the cytosol. 3-hydroxyacyl-ACP-dehydratase (FabZ), no gene assigned.
- Enoylglutaryl-ACP methyl ester + H+ + NADPH -> Glutaryl-ACP methyl ester + NADP+ in the cytosol. Enoyl-ACP-reductase (FabI), no gene assigned.
- Glutaryl-ACP methyl ester + H+ + Malonyl-[acyl-carrier protein] -> 3-ketopimeloyl-ACP methyl ester + acyl carrier protein + CO2 in the cytosol. Glutaryl-ACP condensation catalyzed by FabB or FabF, no gene assigned.
- 3-ketopimeloyl-ACP methyl ester + H+ + NADPH -> 3-hydroxypimeloyl-ACP methyl ester + NADP+ in the cytosol. 3-ketoacyl-ACP-reductase (FabG), no gene assigned.
- 3-hydroxypimeloyl-ACP methyl ester -> Enoylpimeloyl-ACP methyl ester + H2O in the cytosol. 3-hydroxyacyl-ACP-dehydratase (FabZ), no gene assigned.
- Enoylpimeloyl-ACP methyl ester + H+ + NADPH -> NADP+ + Pimeloyl-ACP methyl ester in the cytosol. Enoyl-ACP-reductase (FabI), no gene assigned.
- H2O + Pimeloyl-ACP methyl ester -> H+ + methanol + Pimeloyl-ACP in the cytosol. Cleavage of ester from pimeloyl-ACP methyl ester (BioH) (EC 3.1.1.85), encoded by 889250.3.209_7.peg.

Genes: 889250.3.207.peg, CJE145_RS00770, CJE145_RS07395, CJE145_RS07390, 889250.3.1058.peg, 889250.3.206.peg, 889250.3.209_7.peg